# Pantothenate and CoA biosynthesis - Streptococcus pyogenes MGAS8232 (serotype M18)
KEGG pathway spm00770
Organism: Streptococcus pyogenes MGAS8232 (serotype M18) (Prokaryotes > Bacteria > Bacilli > Streptococcus)
Projected from a reference pathway through KEGG orthologs, so not all of it need apply to this organism.
Class: Metabolism > Metabolism of cofactors and vitamins

Coenzyme A biosynthesis, pantothenate => CoA (module M00120, complete in this genome):
Step 1: Pantothenate => D-4'-Phosphopantothenate. ATP + Pantothenate <=> ADP + D-4'-Phosphopantothenate (R03018, EC 2.7.1.33). Catalysed by type I pantothenate kinase: coaA (spyM18_1183).
Step 2: D-4'-Phosphopantothenate => (R)-4'-Phosphopantothenoyl-L-cysteine. CTP + D-4'-Phosphopantothenate + L-Cysteine <=> CMP + Diphosphate + (R)-4'-Phosphopantothenoyl-L-cysteine (R04231, EC 6.3.2.5). Catalysed by phosphopantothenate---cysteine ligase (CTP): dfpB (spyM18_1173).
Step 3: (R)-4'-Phosphopantothenoyl-L-cysteine => Pantetheine 4'-phosphate. (R)-4'-Phosphopantothenoyl-L-cysteine <=> Pantetheine 4'-phosphate + CO2 (R03269, EC 4.1.1.36). Catalysed by phosphopantothenoylcysteine decarboxylase: dfp (spyM18_1174).
Step 4: Pantetheine 4'-phosphate <=> Dephospho-CoA. ATP + Pantetheine 4'-phosphate <=> Diphosphate + Dephospho-CoA (R03035, EC 2.7.7.3). Catalysed by pantetheine-phosphate adenylyltransferase: spyM18_1554.
Step 5: Dephospho-CoA => CoA. ATP + Dephospho-CoA <=> ADP + CoA (R00130, EC 2.7.1.24). Catalysed by dephospho-CoA kinase: spyM18_0556.

Further reactions:
2-Dehydropantoate <=> (R)-Pantoate. (R)-Pantoate + NADP+ <=> 2-Dehydropantoate + NADPH + H+ (R02472, EC 1.1.1.169). Catalysed by 2-dehydropantoate 2-reductase: apbA (spyM18_0911).
L-Valine <=> 3-Methyl-2-oxobutanoic acid. L-Valine + 2-Oxoglutarate <=> 3-Methyl-2-oxobutanoic acid + L-Glutamate (R01214, EC 2.6.1.42). Catalysed by branched-chain amino acid aminotransferase: ilvE (spyM18_0969).
CoA + Apo-[acyl-carrier protein] => Acyl-carrier protein + Adenosine 3',5'-bisphosphate. CoA + Apo-[acyl-carrier protein] <=> Adenosine 3',5'-bisphosphate + Acyl-carrier protein (R01625, EC 2.7.8.7). Catalysed by holo-[acyl-carrier protein] synthase: acpS (spyM18_1872).
Pantetheine => Pantetheine 4'-phosphate. ATP + Pantetheine <=> ADP + Pantetheine 4'-phosphate (R02971, EC 2.7.1.33). Catalysed by type I pantothenate kinase: coaA.
N-((R)-Pantothenoyl)-L-cysteine => (R)-4'-Phosphopantothenoyl-L-cysteine. ATP + N-((R)-Pantothenoyl)-L-cysteine <=> ADP + (R)-4'-Phosphopantothenoyl-L-cysteine (R04391, EC 2.7.1.33). Catalysed by type I pantothenate kinase: coaA.

Modules complete in this genome:
Coenzyme A biosynthesis, pantothenate => CoA (M00120)
